Tyrosine metabolism - Corynebacterium pseudotuberculosis 31
KEGG pathway cop00350
Organism: Corynebacterium pseudotuberculosis 31 (Prokaryotes > Bacteria > Actinomycetota > Corynebacterium)
The steps and any description are KEGG's general ones. This genome's genes are matched to them by orthology.
Class: Metabolism > Amino acid metabolism

Reactions
  L-Tyrosine <=> 3-(4-Hydroxyphenyl)pyruvate. L-Tyrosine + 2-Oxoglutarate <=> 3-(4-Hydroxyphenyl)pyruvate + L-Glutamate (R00734, EC 2.6.1.9). Catalysed by histidinol-phosphate aminotransferase: hisC (CP31_00700), CP31_07260, CP31_07840.
  3-Fumarylpyruvate => Pyruvate + Fumarate. 3-Fumarylpyruvate + H2O <=> Fumarate + Pyruvate (R01085, EC 3.7.1.5). Catalysed by acylpyruvate hydrolase: CP31_01100.
  Succinate semialdehyde => Succinate. Succinate semialdehyde + NAD+ + H2O <=> Succinate + NADH + H+ (R00713, EC 1.2.1.16). Catalysed by succinate-semialdehyde dehydrogenase / glutarate-semialdehyde dehydrogenase: CP31_03575, CP31_10200.
  Succinate semialdehyde => Succinate. Succinate semialdehyde + NADP+ + H2O <=> Succinate + NADPH + H+ (R00714, EC 1.2.1.16, 1.2.1.79). Catalysed by succinate-semialdehyde dehydrogenase / glutarate-semialdehyde dehydrogenase: CP31_03575, CP31_10200.
  3,4-Dihydroxyphenylethyleneglycol <=> 3,4-Dihydroxymandelaldehyde. 3,4-Dihydroxyphenylethyleneglycol + NAD+ <=> 3,4-Dihydroxymandelaldehyde + NADH + H+ (R04880, EC 1.1.1.1). Catalysed by alcohol dehydrogenase, propanol-preferring: adhP (CP31_09990).

Compounds on the reference map, across all species
Pyruvate; Succinate; L-Tyrosine; Fumarate; Phenol; Acetoacetate; Succinate semialdehyde; 3,4-Dihydroxy-L-phenylalanine; Tyramine; Hydroquinone; Homogentisate; L-Noradrenaline; 2,5-Dihydroxybenzoate; 4-Hydroxyphenylacetate; L-Adrenaline; 4-Coumarate; Dopaquinone; 4-Maleylacetoacetate; 3,5-Diiodo-L-tyrosine; 4-Fumarylacetoacetate; 3,4-Dihydroxyphenylacetate; 3-(4-Hydroxyphenyl)pyruvate; Maleic acid; L-Dopachrome; Thyroxine; Rosmarinate; Maleylpyruvate; N-Methyltyramine; Triiodothyronine; 3-Fumarylpyruvate; 3-Iodo-L-tyrosine; 2-Oxohept-3-enedioate; 4-Chlorophenylacetate; Dopamine; 4-Hydroxyphenylacetaldehyde; (R)-3-(4-Hydroxyphenyl)lactate; 3,4-Dihydroxyphenylacetaldehyde; 3-(3,4-Dihydroxyphenyl)pyruvate; 5-Carboxy-2-oxohept-3-enedioate; 5,6-Dihydroxyindole-2-carboxylate; 5-Carboxymethyl-2-hydroxymuconate; 3-Amino-3-(4-hydroxyphenyl)propanoate; 2-Hydroxy-5-carboxymethylmuconate semialdehyde; 4-(L-Alanin-3-yl)-2-hydroxy-cis,cis-muconate 6-semialdehyde; 5-(L-Alanin-3-yl)-2-hydroxy-cis,cis-muconate 6-semialdehyde; 4-Hydroxyphenylacetyl-CoA; 2-Hydroxy-3-(4-hydroxyphenyl)propenoate; 3,4-Dihydroxyphenylethyleneglycol; 3,4-Dihydroxymandelaldehyde; 5,6-Dihydroxyindole; Indole-5,6-quinone; 3,4-Dihydroxymandelate; 3-Methoxy-4-hydroxyphenylacetaldehyde; Homovanillate; 3-Methoxy-4-hydroxyphenylglycolaldehyde; 3-Methoxy-4-hydroxymandelate; Gentisate aldehyde; 3-Methoxytyramine; L-Metanephrine; L-Normetanephrine; 3-Hydroxyphenylacetate; 3-Methoxy-4-hydroxyphenylethyleneglycol; 4-Hydroxyphenylacetylglutamic acid; p-Hydroxyphenylacetylglycine; 2-Hydroxyhepta-2,4-dienedioate; 2-Carboxy-2,3-dihydro-5,6-dihydroxyindole; 4-Hydroxyphenylethanol; Salidroside; Stizolobate; Stizolobinate; Hordenine; 2,4-Dihydroxyhept-2-enedioate; 3,4-Dihydroxyphenylpropanoate; Cysteinyldopa; Phaeomelanin; Eumelanin; 5,6-Indolequinone-2-carboxylic acid; (R)-3-(3,4-Dihydroxyphenyl)lactate; Atromentin

Related pathways
  Citrate cycle (TCA cycle); Phenylalanine, tyrosine and tryptophan biosynthesis; Pyruvate metabolism; Butanoate metabolism
